acetate and ATP formation from acetyl-CoA I in an organism or community that the file does not name
Subsystem of CC (cumbof/muODE), a genome-scale metabolic model of an organism or community that the file does not name. It holds 3 reactions and 3 genes.

reaction | equation | compartment | EC | gene rule | PMID
acetyl-CoA:phosphate acetyltransferase | Phosphate + Acetyl-CoA <-> CoA + Acetylphosphate | cytosol | 2.3.1.8 | CP102277_1_2319 or CP102277_1_856 | -
ATP:acetate phosphotransferase | ATP + Acetate <-> ADP + Acetylphosphate | cytosol | 2.7.2.1 | CP102277_1_1346 | -
ATP:propanoate phosphotransferase | ATP + Propionate <-> ADP + Propionyl phosphate | cytosol | 2.7.2.15, 2.7.2.1 | CP102277_1_1346 | -